One subsystem of AGORA2 Bifidobacterium animalis subsp lactis BS 01, a genome-scale metabolic model of Bifidobacterium animalis subsp lactis BS 01, version 2.01: 134 reactions and 107 genes.

1. Demand for ATP, Cytosolic
   ATP + H2O => ADP + H+ + phosphate  (cytosol)

2. DNA replication
   => DNA replication  (cytosol)
   Genes: FEM_RS00220 and FEM_RS03345 and unknown gene and (WP_004219309.1 or FEM_RS01310) and FEM_RS05665 and unknown gene and (WP_004219027.1 or FEM_RS00240) and FEM_RS01260 and (FEM_RS03120 or WP_004218835.1) and unknown genes and FEM_RS01320 and FEM_RS04885 and FEM_RS00235 and (FEM_RS06555 or FEM_RS06310) and FEM_RS05630 and unknown genes and (FEM_RS02870 or FEM_RS07625 or WP_004219091.1) and unknown gene and (WP_004219016.1 or FEM_RS00215) and FEM_RS03650 and unknown gene

3. Protein biosynthesis
   => Protein biosynthesis  (cytosol)
   Genes: FEM_RS02125 and FEM_RS01955 and FEM_RS01540 and (FEM_RS02685 or WP_012619734.1) and FEM_RS07515 and FEM_RS01595 and FEM_RS02175 and FEM_RS02120 and FEM_RS05960 and FEM_RS02185 and unknown gene and FEM_RS02150 and FEM_RS00210 and FEM_RS02245 and FEM_RS04290 and FEM_RS05965 and FEM_RS01815 and FEM_RS03750 and FEM_RS03510 and (WP_012619951.1 or FEM_RS03350) and FEM_RS02210 and FEM_RS02145 and FEM_RS02315 and FEM_RS02195 and FEM_RS07825 and FEM_RS03745 and FEM_RS02155 and FEM_RS04880 and FEM_RS02385 and FEM_RS02020 and FEM_RS01675 and FEM_RS07615 and FEM_RS01500 and FEM_RS07510 and FEM_RS02135 and FEM_RS03810 and unknown gene and FEM_RS01950 and FEM_RS02130 and FEM_RS02230 and FEM_RS02160 and (FEM_RS02750 or FEM_RS02815) and FEM_RS04640 and FEM_RS02190 and FEM_RS02165 and FEM_RS02170 and FEM_RS00570 and unknown gene and FEM_RS07620 and FEM_RS04030 and FEM_RS03935 and FEM_RS02110 and FEM_RS07630 and FEM_RS04855 and FEM_RS07240 and unknown gene and FEM_RS03265 and FEM_RS06630 and FEM_RS01565 and FEM_RS02200 and FEM_RS02180 and FEM_RS02115 and FEM_RS02080 and FEM_RS07505 and FEM_RS02075 and FEM_RS02205 and unknown genes and FEM_RS01715 and FEM_RS01385 and FEM_RS03270 and FEM_RS01760 and FEM_RS01720 and FEM_RS02140 and FEM_RS07465 and FEM_RS03515 and FEM_RS02235

4. RNA transcription
   => RNA transcription  (cytosol)
   Genes: FEM_RS06875 and FEM_RS02265 and FEM_RS06880 and FEM_RS05670 and unknown genes and FEM_RS00155 and (FEM_RS01590 or WP_004268379.1) and (FEM_RS00205 or WP_004268877.1) and FEM_RS01525 and unknown gene and FEM_RS02240

Boundary reactions, cytosol, leaves the system: 4-Hydroxy-benzyl alcohol; 5-deoxyribose; glycolaldehyde; teichuronic acid (GlcA + GalNac, 45 repeating unit).

Boundary reactions, cytosol, both ways: 4,5-dihydroxy-2,3-pentanedione; Produced biomass; Peptidoglycan polymer (n-1 subunits).

Boundary reactions, extracellular space, both ways: 1,2-Diacyl-sn-glycerol (dioctadecanoyl, n-C18:0); 4-Aminobenzoate; 5-Methyltetrahydrofolate; chenodeoxycholate; lithocholate; taurolithocholate; L-cysteate(1-); Glycodeoxycholic Acid; Acetate; Acetaldehyde; L-alanyl-L-aspartate; L-alanyl-L-glutamine; L-alanyl-L-glutamate; L-alanylglycine; L-alanyl-L-histidine; L-alanyl-L-leucine; L-alanyl-L-threonine; L-arabinose; Arabinotriose; L-arginine; L-asparagine; Biotin; butanesulfonate; calcium(2+); Cadmium; L-cysteinylglycine; Cholate; Citrate; Chloride; Carbon dioxide; Co2+; Cu2+; deoxycholic acid; Dextrin; glycochenodeoxycholate; 1,4-Dihydroxy-2-naphthoate; ethanesulfonate; Ethanol; Fe2+; Fe3+; Folate; Formate; Fumarate; D-Galactose; D-Galactosamine; glycocholate; D-glucose; Glycine; Glycyl-L-asparagine; Glycyl-L-aspartate; Glycerol; Gly-Cys; Glycyl-L-glutamine; Glycyl-L-glutamate; Glycylleucine; Glycyl-L-methionine; Glycylphenylalanine; Glycylproline; Glycyl-L-tyrosine; proton; Water; hexanesulfonate; Hg2+; L-histidine; Hypoxanthine; L-isoleucine; Isethionic acid; potassium; L-lactate; Lactulose; Lactose; L-leucine; Maltose; Maltohexaose; maltotriose; mannotriose (beta-1,4); Melibiose; D-Methionine; L-methionine; L-methionyl-L-alanine; L-methionine-R-sulfoxide; L-Methionine Sulfoxide; magnesium; Mn2+; 3-(n-Morpholino)Propanesulfonic Acid; Menaquinone 7; methanesulfonate; Sodium; Nicotinate; Ammonium; O2; Ornithine; Lead; L-phenylalanine; Protoheme; hydrogenphosphate; (R)-Pantothenate; Pyridoxine; Raffinose; D-ribose; Riboflavin; L-serine; Siroheme; sulfate; Spermidine; Stachyose; Succinate; Sucrose; sulfoacetate; Taurine; taurocholate; taurochenodeoxycholate; Taurodeoxycholic acid; 5,6,7,8-Tetrahydrofolate; Thiamin; L-tryptophan; L-tyrosine; uracil; Urea; L-valine; Xanthine; aldehydo-D-xylose; Zinc.

Subsystem: Exchange/demand reaction